A KEGG organism pathway
Organism: Pseudodesulfovibrio nedwellii (Prokaryotes > Bacteria > Thermodesulfobacteriota > Pseudodesulfovibrio)
Genes are placed on KEGG's reference pathway by orthology. The organism may not use every step.

[Reaction sequence 1]
1. Pyruvate => (S)-2-Acetolactate. (S)-2-Acetolactate + CO2 <=> 2 Pyruvate (R00226, EC 2.2.1.6). Catalysed by acetolactate synthase I/II/III large subunit: ilvB-2 (SYK_04020), ilvB-1 (SYK_04810); acetolactate synthase I/III small subunit: ilvH (SYK_04030), ilvN (SYK_04820), SYK_22700.
2. (S)-2-Acetolactate <=> 3-Hydroxy-3-methyl-2-oxobutanoic acid (R05071, EC 1.1.1.86). Catalysed by ketol-acid reductoisomerase: ilvC (SYK_04040).
3. 3-Hydroxy-3-methyl-2-oxobutanoic acid => (R)-2,3-Dihydroxy-3-methylbutanoate. (R)-2,3-Dihydroxy-3-methylbutanoate + NADP+ <=> 3-Hydroxy-3-methyl-2-oxobutanoic acid + NADPH + H+ (R04440, EC 1.1.1.86). Catalysed by ketol-acid reductoisomerase: ilvC.
- Alternative to steps 2-3: (S)-2-Acetolactate => (R)-2,3-Dihydroxy-3-methylbutanoate. (R)-2,3-Dihydroxy-3-methylbutanoate + NADP+ <=> (S)-2-Acetolactate + NADPH + H+ (R04439, EC 1.1.1.86). Catalysed by ketol-acid reductoisomerase: ilvC.
4. (R)-2,3-Dihydroxy-3-methylbutanoate => 3-Methyl-2-oxobutanoic acid. (R)-2,3-Dihydroxy-3-methylbutanoate <=> 3-Methyl-2-oxobutanoic acid + H2O (R04441, EC 4.2.1.9). Catalysed by dihydroxy-acid dehydratase: ilvD (SYK_18750).
5. 3-Methyl-2-oxobutanoic acid <=> L-Valine. L-Valine + 2-Oxoglutarate <=> 3-Methyl-2-oxobutanoic acid + L-Glutamate (R01214, EC 2.6.1.42). Catalysed by branched-chain amino acid aminotransferase: ilvE (SYK_07550), SYK_08820.
6. New starting compound: 2-Oxobutanoate => (S)-2-Aceto-2-hydroxybutanoate. Pyruvate + 2-Oxobutanoate <=> (S)-2-Aceto-2-hydroxybutanoate + CO2 (R08648, EC 2.2.1.6). Catalysed by acetolactate synthase I/II/III large subunit: ilvB-2, ilvB-1; acetolactate synthase I/III small subunit: ilvH, ilvN, SYK_22700.
7. (S)-2-Aceto-2-hydroxybutanoate <=> (R)-3-Hydroxy-3-methyl-2-oxopentanoate (R05069, EC 1.1.1.86). Catalysed by ketol-acid reductoisomerase: ilvC.
8. (R)-3-Hydroxy-3-methyl-2-oxopentanoate => (R)-2,3-Dihydroxy-3-methylpentanoate. (R)-2,3-Dihydroxy-3-methylpentanoate + NADP+ <=> (R)-3-Hydroxy-3-methyl-2-oxopentanoate + NADPH + H+ (R05068, EC 1.1.1.86). Catalysed by ketol-acid reductoisomerase: ilvC.
9. (R)-2,3-Dihydroxy-3-methylpentanoate => (S)-3-Methyl-2-oxopentanoic acid. (R)-2,3-Dihydroxy-3-methylpentanoate <=> (S)-3-Methyl-2-oxopentanoic acid + H2O (R05070, EC 4.2.1.9). Catalysed by dihydroxy-acid dehydratase: ilvD.
10. (S)-3-Methyl-2-oxopentanoic acid <=> L-Isoleucine. L-Isoleucine + 2-Oxoglutarate <=> (S)-3-Methyl-2-oxopentanoic acid + L-Glutamate (R02199, EC 2.6.1.42). Catalysed by branched-chain amino acid aminotransferase: ilvE, SYK_08820.

[Reaction sequence 2]
1. Oxaloacetate + Acetyl-CoA => Citrate. Citrate + CoA <=> Acetyl-CoA + H2O + Oxaloacetate (R00351, EC 2.3.3.1). Catalysed by citrate synthase: gltA_1 (SYK_13180).
2. Citrate => Isocitrate. Citrate <=> cis-Aconitate + H2O (R01325, EC 4.2.1.3). Catalysed by aconitate hydratase: SYK_21070. Then: Isocitrate <=> cis-Aconitate + H2O (R01900, EC 4.2.1.3). Catalysed by aconitate hydratase: SYK_21070. Alternatively: Citrate <=> Isocitrate (R01324, EC 4.2.1.3). Catalysed by aconitate hydratase: SYK_21070.
3. Isocitrate => 2-Oxoglutarate. Isocitrate + NADP+ <=> Oxalosuccinate + NADPH + H+ (R01899, EC 1.1.1.42). Catalysed by isocitrate dehydrogenase: icd (SYK_32590). Then: Oxalosuccinate <=> 2-Oxoglutarate + CO2 (R00268, EC 1.1.1.42). Catalysed by isocitrate dehydrogenase: icd. Alternatively: Isocitrate + NADP+ <=> 2-Oxoglutarate + CO2 + NADPH + H+ (R00267, EC 1.1.1.42). Catalysed by isocitrate dehydrogenase: icd.

[Reaction sequence 3]
1. L-Glutamate => N-Acetyl-L-glutamate. Acetyl-CoA + L-Glutamate <=> CoA + N-Acetyl-L-glutamate (R00259, EC 2.3.1.1). Catalysed by amino-acid N-acetyltransferase: SYK_25110; glutamate N-acetyltransferase / amino-acid N-acetyltransferase: argJ (SYK_20200).
2. N-Acetyl-L-glutamate => N-Acetyl-L-glutamate 5-phosphate. ATP + N-Acetyl-L-glutamate <=> ADP + N-Acetyl-L-glutamate 5-phosphate (R02649, EC 2.7.2.8). Catalysed by acetylglutamate kinase: argB (SYK_29870).
3. N-Acetyl-L-glutamate 5-phosphate => N-Acetyl-L-glutamate 5-semialdehyde. N-Acetyl-L-glutamate 5-semialdehyde + Orthophosphate + NADP+ <=> N-Acetyl-L-glutamate 5-phosphate + NADPH + H+ (R03443, EC 1.2.1.38). Catalysed by N-acetyl-gamma-glutamyl-phosphate reductase: argC (SYK_13140).
4. N-Acetyl-L-glutamate 5-semialdehyde => N-Acetylornithine. N-Acetylornithine + 2-Oxoglutarate <=> N-Acetyl-L-glutamate 5-semialdehyde + L-Glutamate (R02283, EC 2.6.1.11). Catalysed by acetylornithine/N-succinyldiaminopimelate aminotransferase: argD (SYK_05990).
5. N-Acetylornithine => L-Ornithine. N-Acetylornithine + L-Glutamate <=> L-Ornithine + N-Acetyl-L-glutamate (R02282, EC 2.3.1.35). Catalysed by glutamate N-acetyltransferase / amino-acid N-acetyltransferase: argJ.

[Reaction sequence 4]
1. 3-Methyl-2-oxobutanoic acid + Acetyl-CoA => alpha-Isopropylmalate. alpha-Isopropylmalate + CoA <=> Acetyl-CoA + 3-Methyl-2-oxobutanoic acid + H2O (R01213, EC 2.3.3.13). Catalysed by 2-isopropylmalate synthase: SYK_04350, leuA (SYK_08930).
2. alpha-Isopropylmalate => (2R,3S)-3-Isopropylmalate. alpha-Isopropylmalate <=> 2-Isopropylmaleate + H2O (R03968, EC 4.2.1.33). Catalysed by 3-isopropylmalate/(R)-2-methylmalate dehydratase large subunit: leuC (SYK_08920); 3-isopropylmalate/(R)-2-methylmalate dehydratase small subunit: leuD (SYK_08910). Then: (2R,3S)-3-Isopropylmalate <=> 2-Isopropylmaleate + H2O (R04001, EC 4.2.1.33). Catalysed by 3-isopropylmalate/(R)-2-methylmalate dehydratase large subunit: leuC; 3-isopropylmalate/(R)-2-methylmalate dehydratase small subunit: leuD.
3. (2R,3S)-3-Isopropylmalate => 4-Methyl-2-oxopentanoate. (2R,3S)-3-Isopropylmalate + NAD+ <=> (2S)-2-Isopropyl-3-oxosuccinate + NADH + H+ (R04426, EC 1.1.1.85). Catalysed by 3-isopropylmalate dehydrogenase: leuB (SYK_08900). Then: 4-Methyl-2-oxopentanoate + CO2 <=> (2S)-2-Isopropyl-3-oxosuccinate (R01652). Non-enzymatic.

[Reaction sequence 5 (genes listed for only part of it)]
1. Pyruvate + Thiamin diphosphate => 2-(alpha-Hydroxyethyl)thiamine diphosphate. Pyruvate + Thiamin diphosphate <=> 2-(alpha-Hydroxyethyl)thiamine diphosphate + CO2 (R00014, EC 2.2.1.6). Catalysed by acetolactate synthase I/II/III large subunit: ilvB-2, ilvB-1; acetolactate synthase I/III small subunit: ilvH, ilvN, SYK_22700.
2. 2-(alpha-Hydroxyethyl)thiamine diphosphate + Enzyme N6-(lipoyl)lysine => [Dihydrolipoyllysine-residue acetyltransferase] S-acetyldihydrolipoyllysine + Thiamin diphosphate. Reaction R03270. No gene is listed for this step.
3. [Dihydrolipoyllysine-residue acetyltransferase] S-acetyldihydrolipoyllysine => Acetyl-CoA + Enzyme N6-(dihydrolipoyl)lysine. Reaction R02569. No gene is listed for this step.
- Alternative to steps 1-3: Pyruvate => Acetyl-CoA. Pyruvate + CoA + NAD+ <=> Acetyl-CoA + CO2 + NADH + H+ (R00209, EC 1.2.1.104). Catalysed by dihydrolipoyl dehydrogenase: lpdA (SYK_00250). Alternatively: 2 Reduced ferredoxin + Acetyl-CoA + CO2 + 2 H+ <=> 2 Oxidized ferredoxin + Pyruvate + CoA (R01196, EC 1.2.7.1, 1.2.7.11). Catalysed by 2-oxoglutarate/2-oxoacid ferredoxin oxidoreductase subunit alpha: SYK_01750, porA (SYK_07490), SYK_15450, SYK_23200; 2-oxoglutarate/2-oxoacid ferredoxin oxidoreductase subunit beta: SYK_01760, porB (SYK_07480), SYK_15440, SYK_23210, SYK_31060; pyruvate-ferredoxin/flavodoxin oxidoreductase: poR_1 (SYK_05460), poR_2 (SYK_08090), poR_3 (SYK_11480). Alternatively: Pyruvate + CoA + Oxidized flavodoxin <=> Acetyl-CoA + CO2 + Reduced flavodoxin (R10866, EC 1.2.8.1). Catalysed by pyruvate-ferredoxin/flavodoxin oxidoreductase: poR_1, poR_2, poR_3.
4. Enzyme N6-(dihydrolipoyl)lysine => Enzyme N6-(lipoyl)lysine. Enzyme N6-(dihydrolipoyl)lysine + NAD+ <=> Enzyme N6-(lipoyl)lysine + NADH + H+ (R07618, EC 1.8.1.4). Catalysed by dihydrolipoyl dehydrogenase: lpdA.

[Reaction sequence 6 (genes listed for only part of it)]
1. Pyruvate => (R)-2-Methylmalate. Reaction R07399. No gene is listed for this step.
2. (R)-2-Methylmalate => 2-Methylmaleate. (R)-2-Methylmalate <=> 2-Methylmaleate + H2O (R03896, EC 4.2.1.35). Catalysed by 3-isopropylmalate/(R)-2-methylmalate dehydratase large subunit: leuC; 3-isopropylmalate/(R)-2-methylmalate dehydratase small subunit: leuD.
3. 2-Methylmaleate => D-erythro-3-Methylmalate. 2-Methylmaleate + H2O <=> D-erythro-3-Methylmalate (R03898, EC 4.2.1.35). Catalysed by 3-isopropylmalate/(R)-2-methylmalate dehydratase large subunit: leuC; 3-isopropylmalate/(R)-2-methylmalate dehydratase small subunit: leuD.
4. D-erythro-3-Methylmalate => 2-Oxobutanoate. 2-Oxobutanoate + CO2 + NADH + H+ <=> D-erythro-3-Methylmalate + NAD+ (R00994, EC 1.1.1.85). Catalysed by 3-isopropylmalate dehydrogenase: leuB.

[Further reactions]
- L-Aspartate => 4-Phospho-L-aspartate. ATP + L-Aspartate <=> ADP + 4-Phospho-L-aspartate (R00480, EC 2.7.2.4). Catalysed by aspartate kinase: SYK_04360.
- 4-Phospho-L-aspartate => L-Aspartate 4-semialdehyde. L-Aspartate 4-semialdehyde + Orthophosphate + NADP+ <=> 4-Phospho-L-aspartate + NADPH + H+ (R02291, EC 1.2.1.11). Catalysed by aspartate-semialdehyde dehydrogenase: asd (SYK_08830).
- Links 2-Oxoglutarate + L-Phenylalanine and L-Glutamate + Phenylpyruvate. L-Phenylalanine + 2-Oxoglutarate <=> Phenylpyruvate + L-Glutamate (R00694, EC 2.6.1.1). Catalysed by aspartate aminotransferase: SYK_09330, aspB (SYK_26970); aspartate aminotransferase: SYK_18730.
- Links 2-Oxoglutarate + L-Tyrosine and L-Glutamate + 3-(4-Hydroxyphenyl)pyruvate. L-Tyrosine + 2-Oxoglutarate <=> 3-(4-Hydroxyphenyl)pyruvate + L-Glutamate (R00734, EC 2.6.1.1). Catalysed by aspartate aminotransferase: SYK_09330, aspB; aspartate aminotransferase: SYK_18730.
- 2-Oxoglutarate => Succinyl-CoA. 2 Reduced ferredoxin + Succinyl-CoA + CO2 + 2 H+ <=> 2 Oxidized ferredoxin + 2-Oxoglutarate + CoA (R01197, EC 1.2.7.11, 1.2.7.3). Catalysed by 2-oxoglutarate/2-oxoacid ferredoxin oxidoreductase subunit alpha: SYK_01750, porA, SYK_15450, SYK_23200; 2-oxoglutarate/2-oxoacid ferredoxin oxidoreductase subunit beta: SYK_01760, porB, SYK_15440, SYK_23210, SYK_31060; 2-oxoglutarate ferredoxin oxidoreductase subunit delta: SYK_01740, SYK_15420, SYK_23190; 2-oxoglutarate ferredoxin oxidoreductase subunit gamma: SYK_01770, SYK_15430, SYK_23220, SYK_31070.
- 2-Oxoglutarate => Succinyl-CoA. 2-Oxoglutarate + CoA + NAD+ <=> Succinyl-CoA + CO2 + NADH + H+ (R08549, EC 1.2.1.105). Catalysed by dihydrolipoyl dehydrogenase: lpdA.
- 2-Oxoadipate => Glutaryl-CoA. 2-Oxoadipate + CoA + NAD+ <=> Glutaryl-CoA + CO2 + NADH + H+ (R01933, EC 1.2.1.-). Catalysed by dihydrolipoyl dehydrogenase: lpdA.
- 2-Oxoadipate <=> L-2-Aminoadipate. L-2-Aminoadipate + 2-Oxoglutarate <=> 2-Oxoadipate + L-Glutamate (R01939, EC 2.6.1.39). Catalysed by 2-aminoadipate transaminase: SYK_09870.
- (S)-2-Acetolactate => (R)-Acetoin. (S)-2-Acetolactate <=> (R)-Acetoin + CO2 (R02948, EC 4.1.1.5). Catalysed by acetolactate decarboxylase: SYK_25790.
- 3-Methyl-2-oxobutanoic acid => 2-Methylpropanoyl-CoA. 3-Methyl-2-oxobutanoic acid + CoA + NAD+ <=> 2-Methylpropanoyl-CoA + CO2 + NADH + H+ (R01210, EC 1.2.1.25). Catalysed by dihydrolipoyl dehydrogenase: lpdA.
- 2-Oxobutanoate <=> (S)-2-Aminobutanoate. (S)-2-Aminobutanoate + 2-Oxoglutarate <=> 2-Oxobutanoate + L-Glutamate (R10991, EC 2.6.1.42). Catalysed by branched-chain amino acid aminotransferase: ilvE, SYK_08820.
- (S)-3-Methyl-2-oxopentanoic acid => (S)-2-Methylbutanoyl-CoA. (S)-3-Methyl-2-oxopentanoic acid + CoA + NAD+ <=> (S)-2-Methylbutanoyl-CoA + CO2 + NADH + H+ (R03171, EC 1.2.1.25). Catalysed by dihydrolipoyl dehydrogenase: lpdA.
- Oxaloacetate <=> L-Aspartate. L-Aspartate + 2-Oxoglutarate <=> Oxaloacetate + L-Glutamate (R00355, EC 2.6.1.1). Catalysed by aspartate aminotransferase: SYK_09330, aspB; aspartate aminotransferase: SYK_18730.
- alpha-Isopropylmalate => (2R,3S)-3-Isopropylmalate. (2R,3S)-3-Isopropylmalate <=> alpha-Isopropylmalate (R10170, EC 4.2.1.33). Catalysed by 3-isopropylmalate/(R)-2-methylmalate dehydratase large subunit: leuC; 3-isopropylmalate/(R)-2-methylmalate dehydratase small subunit: leuD.
- (2R,3S)-3-Isopropylmalate => 4-Methyl-2-oxopentanoate. (2R,3S)-3-Isopropylmalate + NAD+ <=> 4-Methyl-2-oxopentanoate + CO2 + NADH + H+ (R10052, EC 1.1.1.85). Catalysed by 3-isopropylmalate dehydrogenase: leuB.
- 4-Methyl-2-oxopentanoate <=> L-Leucine. L-Leucine + 2-Oxoglutarate <=> 4-Methyl-2-oxopentanoate + L-Glutamate (R01090, EC 2.6.1.42). Catalysed by branched-chain amino acid aminotransferase: ilvE, SYK_08820.
- 4-Methyl-2-oxopentanoate => 3-Methylbutanoyl-CoA. 4-Methyl-2-oxopentanoate + CoA + NAD+ <=> 3-Methylbutanoyl-CoA + CO2 + NADH + H+ (R01651, EC 1.2.1.25). Catalysed by dihydrolipoyl dehydrogenase: lpdA.
- L-Alanine <=> Pyruvate. L-Alanine + Glyoxylate <=> Pyruvate + Glycine (R00369, EC 2.6.1.-). Catalysed by 2-aminoadipate transaminase: SYK_09870.
- 2-(2'-Methylthio)ethylmalic acid <=> 3-(2'-Methylthio)ethylmalic acid (R08620, EC 4.2.1.170). Catalysed by 3-isopropylmalate/(R)-2-methylmalate dehydratase large subunit: leuC.
- Links 2-Oxo-5-methylthiopentanoic acid and Homomethionine. 2-Oxo-5-methylthiopentanoic acid + L-Amino acid <=> Homomethionine + 2-Oxo acid (R08622, EC 2.6.1.-). Catalysed by branched-chain amino acid aminotransferase: ilvE, SYK_08820.
- 2-(3'-Methylthio)propylmalic acid <=> 3-(3'-Methylthio)propylmalic acid (R08624, EC 4.2.1.170). Catalysed by 3-isopropylmalate/(R)-2-methylmalate dehydratase large subunit: leuC.
- Links 2-Oxo-6-methylthiohexanoic acid and Dihomomethionine. 2-Oxo-6-methylthiohexanoic acid + L-Amino acid <=> Dihomomethionine + 2-Oxo acid (R08626, EC 2.6.1.-). Catalysed by branched-chain amino acid aminotransferase: ilvE, SYK_08820.
- 2-(4'-Methylthio)butylmalic acid <=> 3-(4'-Methylthio)butylmalic acid (R08628, EC 4.2.1.170). Catalysed by 3-isopropylmalate/(R)-2-methylmalate dehydratase large subunit: leuC.
- 2-(5'-Methylthio)pentylmalic acid <=> 3-(5'-Methylthio)pentylmalic acid (R08634, EC 4.2.1.170). Catalysed by 3-isopropylmalate/(R)-2-methylmalate dehydratase large subunit: leuC.
- 2-(6'-Methylthio)hexylmalic acid <=> 3-(6'-Methylthio)hexylmalic acid (R08641, EC 4.2.1.170). Catalysed by 3-isopropylmalate/(R)-2-methylmalate dehydratase large subunit: leuC.
- 2-(7'-Methylthio)heptylmalic acid <=> 3-(7'-Methylthio)heptylmalic acid (R08645, EC 4.2.1.170). Catalysed by 3-isopropylmalate/(R)-2-methylmalate dehydratase large subunit: leuC.

Name of this pathway: 2-Oxocarboxylic acid metabolism - Pseudodesulfovibrio nedwellii
KEGG pathway pnw01210
Class: Pathway map

[Modules complete in this genome]
- Valine/isoleucine biosynthesis, pyruvate => valine / 2-oxobutanoate => isoleucine (M00019)
- Ornithine biosynthesis, glutamate => ornithine (M00028)
- Citrate cycle, first carbon oxidation, oxaloacetate => 2-oxoglutarate (M00010)
- Leucine biosynthesis, 2-oxoisovalerate => 2-oxoisocaproate (M00432)
- Pyruvate oxidation, pyruvate => acetyl-CoA (M00307)
